One subsystem of ecModel (SysBioChalmers/EnzymeConstrained_humanModels), a genome-scale metabolic model of Homo sapiens: 13 reactions and 18 genes.
The model file names no subsystems; reactions are grouped by the subsystem or pathway that their identifiers have in BiGG, VMH, KEGG or MetaCyc, so a group may be only a fragment of its pathway.

1. (No1)
   acetoacetate [cytosol] + ATP [cytosol] + CoA [cytosol] + 6.33714e-05 prot_Q86V21 [extracellular] -> acetoacetyl-CoA [cytosol] + AMP [cytosol] + PPi [cytosol]
   Genes: AACS

2. (No1)
   acetoacetyl-CoA [cytosol] + CoA [cytosol] + 9.4162e-06 prot_Q9BWD1 [extracellular] -> 2 acetyl-CoA [cytosol]
   Genes: ACAT2

3. (reversible) (No1)
   2 acetyl-CoA [cytosol] + 3.08642e-07 prot_Q9BWD1 [extracellular] -> acetoacetyl-CoA [cytosol] + CoA [cytosol]
   Genes: ACAT2

4. (arm)
   butyryl-CoA + FAD -> pmet_HMR_3163  (mitochondria)
   Genes: ACAD10 or ACADM or ACADS or ACAD8 or ACAD9 or ACADSB

5. (arm)
   (R)-3-hydroxybutanoate + NAD+ -> pmet_HMR_4461  (mitochondria)
   Genes: BDH1 or BDH2

6. (arm)
   acetoacetyl-CoA + acetyl-CoA + H2O -> pmet_HMR_4604  (peroxisome)
   Genes: HMGCS1 or HMGCS2

7. (arm)
   2-hydroxybutyrate + NAD+ -> pmet_HMR_5351  (cytosol)
   Genes: LDHB or UEVLD or LDHC or LDHAL6A or LDHAL6B

8. (reversible) (arm)
   acetoacetate + H+ + NADH -> pmet_HMR_4461_REV  (mitochondria)
   Genes: BDH1 or BDH2

9. (reversible) (arm)
   2-oxobutyrate + H+ + NADH -> pmet_HMR_5351_REV  (cytosol)
   Genes: LDHB or UEVLD or LDHC or LDHAL6A or LDHAL6B

10. HMR_7709, EC 4.2.1.55
   (R)-3-hydroxybutanoyl-CoA -> crotonyl-CoA + H2O  (mitochondria)
   Genes: ECHDC2

11. 3-Hydroxybutyryl Coenzyme A Dehydratase, Mitochondrial, EC 4.2.1.55
   crotonyl-CoA + H2O -> (R)-3-hydroxybutanoyl-CoA  (mitochondria)
   Genes: ECHDC2

12. 3-Hydroxybutyryl Coenzyme A Dehydratase, Mitochondrial (reversible), EC 4.2.1.55
   (R)-3-hydroxybutanoyl-CoA -> crotonyl-CoA + H2O  (mitochondria)
   Genes: ECHDC2

13. (reversible), EC 4.2.1.55
   crotonyl-CoA + H2O -> (R)-3-hydroxybutanoyl-CoA  (mitochondria)
   Genes: ECHDC2

Genes: ECHDC2, ACAT2, AACS, ACAD10, ACADM, ACADS, ACAD8, ACAD9, ACADSB, BDH1, BDH2, HMGCS1, HMGCS2, LDHB, UEVLD, LDHC, LDHAL6A, LDHAL6B

Subsystem: Butanoate metabolism